Biotin metabolism in Pyrococcus furiosus COM1
Subsystem of Path2Models BMID000000142275, a genome-scale metabolic model of Pyrococcus furiosus COM1. It holds 5 reactions and 6 genes.
The model assigns no subsystems; reactions are grouped by the KEGG pathway of their KEGG reaction, so a group may be only a fragment of its pathway. Arrows are two-way because the pipeline did not curate directions.

1. Biotinyl-5'-AMP:apo-[carboxylase] ligase (AMP-forming), EC 6.3.4.10, 6.3.4.11, 6.3.4.15, 6.3.4.9
   H(+) + AMP + Holo-[carboxylase] <-> biotinyl-5'-AMP + Apo-[carboxylase]  (intracellular)
   Genes: PFC_RS07715 or PFC_RS10115

2. biotin:CoA ligase (AMP-forming), EC 6.2.1.11, 6.3.4.10, 6.3.4.11, 6.3.4.15, 6.3.4.9
   H(+) + ATP + biotin <-> diphosphate(3-) + biotinyl-5'-AMP  (intracellular)
   Genes: PFC_RS07715 or PFC_RS10115

3. dethiobiotin:sulfur sulfurtransferase, EC 2.8.1.6
   2 H(+) + dethiobiotin(1-) + 2 S-adenosyl-L-methionine + 2 e(-) + a sulfur acceptor <-> biotin + 2 5'-deoxyadenosine + 2 L-methionine zwitterion  (intracellular)
   Genes: PFC_RS07375

4. 3-hydroxyglutaryl-[acp]-methyl-ester:NADP+ oxidoreductase, EC 1.1.1.100
   H(+) + NADPH + 3-Ketoglutaryl-[acp] methyl ester <-> NADP(+) + 3-Hydroxyglutaryl-[acp] methyl ester  (intracellular)
   Genes: PFC_RS07350 or PFC_RS08975 or PFC_RS09210

5. 3-hydroxypimeloyl-[acp]-methyl-ester:NADP+ oxidoreductase, EC 1.1.1.100
   H(+) + NADPH + 3-Ketopimeloyl-[acp] methyl ester <-> NADP(+) + 3-Hydroxypimeloyl-[acp] methyl ester  (intracellular)
   Genes: PFC_RS07350 or PFC_RS08975 or PFC_RS09210